Evidenced-Zma-Model_SEED_model (cropsinsilico/tissue-specific-FBA-models): Glutathione metabolism
Organism: Zea mays
16 reactions and 27 genes.
The model file names no subsystems; reactions are grouped by the subsystem or pathway that their identifiers have in BiGG, VMH, KEGG or MetaCyc, so a group may be only a fragment of its pathway.

1. glutathione-disulfide reductase m0 (rxn19842_m0), EC 1.8.1.7
   2 GSH + NADP <-> NADPH + H+ + Oxidized glutathione  (mitochondria_0)
   Genes: GRMZM2G172322_T01.CDS or GRMZM2G172322_T03.CDS or GRMZM2G172322_T02.CDS

2. GLUTATHIONE PEROXIDASE 6 (rxn27891_m0), EC 1.11.1.9
   2 GSH + H2O2 -> 2 H2O + Oxidized glutathione  (mitochondria_0)
   Genes: GRMZM2G011025_T01.CDS or GRMZM2G135893_T01.CDS or GRMZM5G884600_T02.CDS or GRMZM2G144153_T03.CDS or GRMZM2G135893_T02.CDS or GRMZM2G144153_T02.CDS or GRMZM2G013299_T01.CDS or GRMZM2G144153_T01.CDS or GRMZM5G884600_T01.CDS

3. gamma-glutamylcysteine synthetase d0 (rxn27893_d0), EC 6.3.2.2
   ATP + L-Cysteine + L-Glutamate -> ADP + Phosphate + gamma-Glutamylcysteine + H+  (plastid_0)
   Genes: GRMZM2G020096_T01.CDS or GRMZM2G111579_T01.CDS

4. glutathione synthase d0 (rxn27892_d0), EC 6.3.2.3
   ATP + gamma-Glutamylcysteine + Glycine -> GSH + ADP + Phosphate + H+  (plastid_0)
   Genes: GRMZM2G379252_T04.CDS or GRMZM2G038492_T01.CDS or GRMZM2G379252_T01.CDS or GRMZM2G155974_T02.CDS or GRMZM2G379252_T02.CDS or GRMZM2G379252_T03.CDS or GRMZM2G155974_T01.CDS

5. glutathione-disulfide reductase d0 (rxn19841_d0), EC 1.8.1.7
   2 GSH + NADP <-> NADPH + H+ + Oxidized glutathione  (plastid_0)
   Genes: GRMZM2G172322_T01.CDS or GRMZM2G172322_T03.CDS or GRMZM2G172322_T02.CDS

6. GLUTATHIONE PEROXIDASE 6 (rxn33349_d0), EC 1.11.1.9
   H2O2 + 2 GSH -> 2 H2O + Oxidized glutathione  (plastid_0)
   Genes: GRMZM2G011025_T01.CDS or GRMZM2G135893_T01.CDS or GRMZM5G884600_T02.CDS or GRMZM2G144153_T03.CDS or GRMZM2G135893_T02.CDS or GRMZM2G144153_T02.CDS or GRMZM2G013299_T01.CDS or GRMZM2G144153_T01.CDS or GRMZM5G884600_T01.CDS

7. Isocitrate NADP oxidoreductase decarboxylating (rxn15022_c0), EC 1.1.1.42
   D-threo-Isocitric acid + NADP -> NADPH + 2-Oxoglutarate + CO2  (cytosol_0)
   Genes: GRMZM2G082581_T01.CDS

8. IDH (ambiguous) (rxn19942_m0), EC 1.1.1.42
   D-threo-Isocitric acid + NADP -> NADPH + 2-Oxoglutarate + CO2  (mitochondria_0)
   Genes: GRMZM2G082581_T01.CDS

9. glutathione:NADP+ oxidoreductase (rxn00086_c0), EC 1.8.1.7
   2 GSH + NADP <-> NADPH + H+ + Oxidized glutathione  (cytosol_0)
   Genes: GRMZM2G172322_T01.CDS or GRMZM2G172322_T03.CDS or GRMZM2G172322_T02.CDS

10. 5-oxo-L-proline amidohydrolase ATP-hydrolysing (rxn00186_c0), EC 3.5.2.9
   ATP + 2 H2O + 5-Oxoproline -> ADP + Phosphate + L-Glutamate + H+  (cytosol_0)
   Genes: GRMZM2G045090_T01.CDS

11. glutathione gamma-glutamylaminopeptidase (rxn00350_c0), EC 2.3.2.2
   GSH + H2O <-> L-Glutamate + Cys-Gly  (cytosol_0)
   Genes: GRMZM2G139600_T01.CDS or GRMZM2G065073_T01.CDS or GRMZM2G139600_T02.CDS or GRMZM2G065073_T02.CDS

12. L-Glutamate:L-cysteine gamma-ligase (ADP-forming) (rxn00646_c0), EC 6.3.2.2
   ATP + L-Cysteine + L-Glutamate -> ADP + Phosphate + gamma-Glutamylcysteine + H+  (cytosol_0)
   Genes: GRMZM2G020096_T01.CDS or GRMZM2G111579_T01.CDS

13. gamma-L-Glutamyl-L-cysteine:glycine ligase (ADP-forming) (rxn00351_c0), EC 6.3.2.3
   ATP + gamma-Glutamylcysteine + Glycine -> GSH + ADP + Phosphate + H+  (cytosol_0)
   Genes: GRMZM2G379252_T04.CDS or GRMZM2G038492_T01.CDS or GRMZM2G379252_T01.CDS or GRMZM2G155974_T02.CDS or GRMZM2G379252_T02.CDS or GRMZM2G379252_T03.CDS or GRMZM2G155974_T01.CDS

14. Glutathione:hydrogen-peroxide oxidoreductase (rxn00205_c0), EC 1.11.1.9
   2 GSH + H2O2 -> 2 H2O + Oxidized glutathione  (cytosol_0)
   Genes: GRMZM2G011025_T01.CDS or GRMZM2G135893_T01.CDS or GRMZM5G884600_T02.CDS or GRMZM2G144153_T03.CDS or GRMZM2G135893_T02.CDS or GRMZM2G144153_T02.CDS or GRMZM2G013299_T01.CDS or GRMZM2G144153_T01.CDS or GRMZM5G884600_T01.CDS

15. (5-L-Glutamyl)-L-amino-acid 5-glutamyltransferase (cyclizing) (rxn01981_c0), EC 2.3.2.4
   gamma-Glutamylcysteine -> L-Cysteine + 5-Oxoproline  (cytosol_0)
   Genes: unknown gene

16. L-cysteinylglycine dipeptidase (rxn00650_c0), EC 3.4.13.18
   H2O + Cys-Gly -> L-Cysteine + Glycine  (cytosol_0)
   Genes: unknown gene

Genes: GRMZM2G172322_T01.CDS, GRMZM2G172322_T03.CDS, GRMZM2G172322_T02.CDS, GRMZM2G045090_T01.CDS, GRMZM2G011025_T01.CDS, GRMZM2G135893_T01.CDS, GRMZM5G884600_T02.CDS, GRMZM2G144153_T03.CDS, GRMZM2G135893_T02.CDS, GRMZM2G144153_T02.CDS, GRMZM2G013299_T01.CDS, GRMZM2G144153_T01.CDS, GRMZM5G884600_T01.CDS, GRMZM2G139600_T01.CDS, GRMZM2G065073_T01.CDS, GRMZM2G139600_T02.CDS, GRMZM2G065073_T02.CDS, GRMZM2G379252_T04.CDS, GRMZM2G038492_T01.CDS, GRMZM2G379252_T01.CDS, GRMZM2G155974_T02.CDS, GRMZM2G379252_T02.CDS, GRMZM2G379252_T03.CDS, GRMZM2G155974_T01.CDS, GRMZM2G020096_T01.CDS, GRMZM2G111579_T01.CDS, GRMZM2G082581_T01.CDS